One subsystem of 1033730.6 (emmamglass/ProbioticsAndWomensHealth), a genome-scale metabolic model of Aeromicrobium massiliense JC14: 4 reactions and 3 genes.
The model file names no subsystems; reactions are grouped by the subsystem or pathway that their identifiers have in BiGG, VMH, KEGG or MetaCyc, so a group may be only a fragment of its pathway.
Gene identifiers with a prefix, such as ccap:AES38_13995, appear to be sequence matches in KEGG and can belong to other species.

reaction | equation | compartment | EC | gene rule | PMID
Lycopene Beta-Cyclase | Lycopene → gamma-Carotene | cytosol | 5.5.1.19 | ccap:AES38_13995 | -
Prephytoene-Diphosphate Synthase | 2 Geranylgeranyl diphosphate → PPi + H+ + Prephytoene diphosphate | cytosol | 2.5.1.32, 2.5.1.99 | noo:FE634_21990 or jme:EEW87_16430 | -
Prephytoene-Diphosphate Synthase | Prephytoene diphosphate ⇌ 15-cis-Phytoene + PPi + H+ | cytosol | 2.5.1.32 | noo:FE634_21990 or jme:EEW87_16430 | -
PSase | Prephytoene diphosphate ⇌ Phytoene + PPi + H+ | cytosol | 2.5.1.32 | noo:FE634_21990 or jme:EEW87_16430 | -

Genes: ccap:AES38_13995, noo:FE634_21990, jme:EEW87_16430

Subsystem: Carotenoid biosynthesis